Cardiolipin Biosynthesis CL(i-13:0/19:0/i-20:0/21:0) (PW247375)

Organism: Homo sapiens
Category: Metabolic

Description:
Cardiolipin (CL) is an important component of the inner mitochondrial membrane where it constitutes about 20% of the total lipid composition. It is essential for the optimal function of numerous enzymes that are involved in mitochondrial energy metabolism (Wikipedia). Cardiolipin biosynthesis occurs mainly in the mitochondria, but there also exists an alternative synthesis route for CDP-diacylglycerol that takes place in the endoplasmic reticulum. This second route may supplement this pathway. All membrane-localized enzymes are coloured dark green in the image. First, dihydroxyacetone phosphate (or glycerone phosphate) from glycolysis is used by the cytosolic enzyme glycerol-3-phosphate dehydrogenase [NAD(+)] to synthesize sn-glycerol 3-phosphate. Second, the mitochondrial outer membrane enzyme glycerol-3-phosphate acyltransferase esterifies an acyl-group to the sn-1 position of sn-glycerol 3-phosphate to form 1-acyl-sn-glycerol 3-phosphate (lysophosphatidic acid or LPA). Third, the enzyme 1-acyl-sn-glycerol-3-phosphate acyltransferase converts LPA into phosphatidic acid (PA or 1,2-diacyl-sn-glycerol 3-phosphate) by esterifying an acyl-group to the sn-2 position of the glycerol backbone. PA is then transferred to the inner mitochondrial membrane to continue cardiolipin synthesis. Fourth, magnesium-dependent phosphatidate cytidylyltransferase catalyzes the conversion of PA into CDP-diacylglycerol. Fifth, CDP-diacylglycerol--glycerol-3-phosphate 3-phosphatidyltransferase synthesizes phosphatidylglycerophosphate (PGP). Sixth, phosphatidylglycerophosphatase and protein-tyrosine phosphatase dephosphorylates PGP to form phosphatidylglycerol (PG). Last, cardiolipin synthase catalyzes the synthesis of cardiolipin by transferring a phosphatidyl group from a second CDP-diacylglycerol to PG. It requires a divalent metal cation cofactor.

Proteins:
Glycerol-3-phosphate dehydrogenase [NAD(+)], cytoplasmic (GPD1, P21695); 1-Acyl-sn-glycerol-3-phosphate acyltransferase epsilon (AGPAT5, Q9NUQ2); Phosphatidate cytidylyltransferase 2 (CDS2, O95674); CDP-diacylglycerol--glycerol-3-phosphate 3-phosphatidyltransferase, mitochondrial (PGS1, Q32NB8); Phosphatidylglycerophosphatase and protein-tyrosine phosphatase 1 (PTPMT1, Q8WUK0); Cardiolipin synthase (CRLS1, Q9UJA2); Glycerol-3-phosphate acyltransferase

Genes in the diagram:
GPAM

Metabolites:
Coenzyme A; Cytidine monophosphate; Cytidine triphosphate; Dihydroxyacetone phosphate; Glycerol 3-phosphate; Hydrogen Ion; Isotridecanoyl-CoA; LysoPA(i-13:0/0:0); NAD; NADH; Nonadecanoyl-CoA; PG(16:0/16:0); Phosphate; Pyrophosphate; Water

Reactions among these elements:
1. Dihydroxyacetone phosphate + NADH => Glycerol 3-phosphate + NAD; catalyst: Glycerol-3-phosphate dehydrogenase [NAD(+)], cytoplasmic (GPD1)
2. Isotridecanoyl-CoA + Glycerol 3-phosphate => Coenzyme A + LysoPA(i-13:0/0:0); catalyst: Glycerol-3-phosphate acyltransferase (GPAM)

References:
PMID 16678169, PMID 21173190, PMID 22409430, PMID 16460752